AGORA2 Bacillus pumilus TUAT1: Tetrahydrobiopterin metabolism
Organism: Bacillus pumilus TUAT1
3 reactions and 5 genes.

- 6,7-dihydrobiopterin + H+ + NADH => NAD+ + 5,6,7,8-tetrahydrobiopterin in the cytosol. 6, 7-Dihydropteridine Reductase (EC 1.5.1.34), encoded by Bacillus_pumilus_TUAT1__.RAST.CDS.563 or Bacillus_pumilus_TUAT1__.RAST.CDS.3727 or Bacillus_pumilus_TUAT1__.RAST.CDS.3312.
- GTP + H2O => 7,8-dihydroneopterin 3-triphosphate(4-) + Formate + H+ in the cytosol. GTP Cyclohydrolase I (EC 3.5.4.16), encoded by Bacillus_pumilus_TUAT1__.RAST.CDS.2081 or Bacillus_pumilus_TUAT1__.RAST.CDS.720.
- 6,7-dihydrobiopterin + H+ + NADPH => NADP+ + 5,6,7,8-tetrahydrobiopterin in the cytosol. NADPH:6, 7-Dihydropteridine Oxidoreductase Ec:1.5.1.34, encoded by Bacillus_pumilus_TUAT1__.RAST.CDS.3727 or Bacillus_pumilus_TUAT1__.RAST.CDS.3312 or Bacillus_pumilus_TUAT1__.RAST.CDS.563.